One subsystem of Carnobacterium_maltaromaticum_S39_bc39__testmultiplegenomes.RAST.fbamodel (TheMEMOLab/SalmonMicrobialGenomeAtlas_SMGA), a genome-scale metabolic model of Carnobacterium maltaromaticum: 15 reactions and 38 genes.
The model file names no subsystems; reactions are grouped by the subsystem or pathway that their identifiers have in BiGG, VMH, KEGG or MetaCyc, so a group may be only a fragment of its pathway.

1. Creatinine iminohydrolase, EC 3.5.4.1, 3.5.4.21
   H2O + H+ + Creatinine <=> NH3 + N-Methylhydantoin  (cytosol_0)
   Genes: Carnobacterium_maltaromaticum_S39_bc39__testmultiplegenomes.RAST.CDS.2108 or Carnobacterium_maltaromaticum_S39_bc39__testmultiplegenomes.RAST.CDS.791 or Carnobacterium_maltaromaticum_S39_bc39__testmultiplegenomes.RAST.CDS.2109 or Carnobacterium_maltaromaticum_S39_bc39__testmultiplegenomes.RAST.CDS.2661

2. L-Arginine iminohydrolase, EC 3.5.3.6
   H2O + L-Arginine => NH3 + Citrulline  (cytosol_0)
   Genes: Carnobacterium_maltaromaticum_S39_bc39__testmultiplegenomes.RAST.CDS.557 or Carnobacterium_maltaromaticum_S39_bc39__testmultiplegenomes.RAST.CDS.556 or Carnobacterium_maltaromaticum_S39_bc39__testmultiplegenomes.RAST.CDS.558

3. N-acetyl-L-citrulline amidohydrolase, EC 3.5.1.16
   H2O + N-Acetyl-L-citrulline <=> Acetate + Citrulline  (cytosol_0)
   Genes: Carnobacterium_maltaromaticum_S39_bc39__testmultiplegenomes.RAST.CDS.786 or Carnobacterium_maltaromaticum_S39_bc39__testmultiplegenomes.RAST.CDS.1600 or Carnobacterium_maltaromaticum_S39_bc39__testmultiplegenomes.RAST.CDS.3939

4. N2-Acetyl-L-ornithine amidohydrolase, EC 3.5.1.14, 3.5.1.16
   H2O + N-Acetylornithine <=> Acetate + Ornithine  (cytosol_0)
   Genes: Carnobacterium_maltaromaticum_S39_bc39__testmultiplegenomes.RAST.CDS.3939 or Carnobacterium_maltaromaticum_S39_bc39__testmultiplegenomes.RAST.CDS.786 or Carnobacterium_maltaromaticum_S39_bc39__testmultiplegenomes.RAST.CDS.1600

5. N2-Acetyl-L-ornithine:L-glutamate N-acetyltransferase, EC 2.3.1.35
   L-Glutamate + N-Acetylornithine <=> Ornithine + N-Acetyl-L-glutamate  (cytosol_0)
   Genes: Carnobacterium_maltaromaticum_S39_bc39__testmultiplegenomes.RAST.CDS.2273

6. Carbamoyl-phosphate:L-ornithine carbamoyltransferase, EC 2.1.3.3
   Ornithine + Carbamoylphosphate => Phosphate + H+ + Citrulline  (cytosol_0)
   Genes: Carnobacterium_maltaromaticum_S39_bc39__testmultiplegenomes.RAST.CDS.2278 or Carnobacterium_maltaromaticum_S39_bc39__testmultiplegenomes.RAST.CDS.559

7. ATP:N-acetyl-L-glutamate 5-phosphotransferase, EC 2.7.2.8
   ATP + N-Acetyl-L-glutamate <=> ADP + n-acetylglutamyl-phosphate  (cytosol_0)
   Genes: Carnobacterium_maltaromaticum_S39_bc39__testmultiplegenomes.RAST.CDS.2276 or Carnobacterium_maltaromaticum_S39_bc39__testmultiplegenomes.RAST.CDS.2275

8. N acetyl L glutamate 5 semialdehyde NADP plus 5 oxidoreductase phosphrylating, EC 1.2.1.38
   NADPH + H+ + n-acetylglutamyl-phosphate => NADP + Phosphate + 2-Acetamido-5-oxopentanoate  (cytosol_0)
   Genes: Carnobacterium_maltaromaticum_S39_bc39__testmultiplegenomes.RAST.CDS.2272

9. N2-Acetyl-L-ornithine:2-oxoglutarate aminotransferase, EC 2.6.1.11
   2-Oxoglutarate + N-Acetylornithine <=> L-Glutamate + 2-Acetamido-5-oxopentanoate  (cytosol_0)
   Genes: Carnobacterium_maltaromaticum_S39_bc39__testmultiplegenomes.RAST.CDS.2277

10. ATP:L-glutamate 5-phosphotransferase, EC 2.7.2.11
   ATP + L-Glutamate => ADP + L-Glutamyl 5-phosphate  (cytosol_0)
   Genes: Carnobacterium_maltaromaticum_S39_bc39__testmultiplegenomes.RAST.CDS.4104

11. L glutamate 5 semialdehyde NADP plus 5 oxidoreductase phosphorylating, EC 1.2.1.41
   NADPH + H+ + L-Glutamyl 5-phosphate => NADP + Phosphate + L-Glutamate5-semialdehyde  (cytosol_0)
   Genes: Carnobacterium_maltaromaticum_S39_bc39__testmultiplegenomes.RAST.CDS.4105

12. L-glutamate 5-semialdehyde dehydratase (spontaneous)
   L-Glutamate5-semialdehyde => H2O + H+ + 1-Pyrroline-5-carboxylate  (cytosol_0)
   Genes: unknown gene

13. L-Proline:NADP+ 5-oxidoreductase, EC 1.5.1.2
   NADP + L-Proline <=> NADPH + 2 H+ + 1-Pyrroline-5-carboxylate  (cytosol_0)
   Genes: Carnobacterium_maltaromaticum_S39_bc39__testmultiplegenomes.RAST.CDS.2052 or Carnobacterium_maltaromaticum_S39_bc39__testmultiplegenomes.RAST.CDS.4509

14. L-Proline:NAD+ 5-oxidoreductase, EC 1.5.1.2
   NAD + L-Proline <=> NADH + 2 H+ + 1-Pyrroline-5-carboxylate  (cytosol_0)
   Genes: Carnobacterium_maltaromaticum_S39_bc39__testmultiplegenomes.RAST.CDS.2052 or Carnobacterium_maltaromaticum_S39_bc39__testmultiplegenomes.RAST.CDS.4509

15. Acetyl-CoA:L-glutamate N-acetyltransferase, EC 2.3.1.1
   Acetyl-CoA + L-Glutamate => CoA + H+ + N-Acetyl-L-glutamate  (cytosol_0)
   Genes: Carnobacterium_maltaromaticum_S39_bc39__testmultiplegenomes.RAST.CDS.2273 or (Carnobacterium_maltaromaticum_S39_bc39__testmultiplegenomes.RAST.CDS.4040 or Carnobacterium_maltaromaticum_S39_bc39__testmultiplegenomes.RAST.CDS.248 or Carnobacterium_maltaromaticum_S39_bc39__testmultiplegenomes.RAST.CDS.2268 or Carnobacterium_maltaromaticum_S39_bc39__testmultiplegenomes.RAST.CDS.1532 or Carnobacterium_maltaromaticum_S39_bc39__testmultiplegenomes.RAST.CDS.1810 or Carnobacterium_maltaromaticum_S39_bc39__testmultiplegenomes.RAST.CDS.3034 or Carnobacterium_maltaromaticum_S39_bc39__testmultiplegenomes.RAST.CDS.1332 or Carnobacterium_maltaromaticum_S39_bc39__testmultiplegenomes.RAST.CDS.3989 or Carnobacterium_maltaromaticum_S39_bc39__testmultiplegenomes.RAST.CDS.3990 or Carnobacterium_maltaromaticum_S39_bc39__testmultiplegenomes.RAST.CDS.180 or Carnobacterium_maltaromaticum_S39_bc39__testmultiplegenomes.RAST.CDS.1331 or Carnobacterium_maltaromaticum_S39_bc39__testmultiplegenomes.RAST.CDS.1110 or Carnobacterium_maltaromaticum_S39_bc39__testmultiplegenomes.RAST.CDS.602 or Carnobacterium_maltaromaticum_S39_bc39__testmultiplegenomes.RAST.CDS.2088 or Carnobacterium_maltaromaticum_S39_bc39__testmultiplegenomes.RAST.CDS.895 or Carnobacterium_maltaromaticum_S39_bc39__testmultiplegenomes.RAST.CDS.2308 or Carnobacterium_maltaromaticum_S39_bc39__testmultiplegenomes.RAST.CDS.1469)

Genes: Carnobacterium_maltaromaticum_S39_bc39__testmultiplegenomes.RAST.CDS.4104, Carnobacterium_maltaromaticum_S39_bc39__testmultiplegenomes.RAST.CDS.2273, Carnobacterium_maltaromaticum_S39_bc39__testmultiplegenomes.RAST.CDS.4040, Carnobacterium_maltaromaticum_S39_bc39__testmultiplegenomes.RAST.CDS.248, Carnobacterium_maltaromaticum_S39_bc39__testmultiplegenomes.RAST.CDS.2268, Carnobacterium_maltaromaticum_S39_bc39__testmultiplegenomes.RAST.CDS.1532, Carnobacterium_maltaromaticum_S39_bc39__testmultiplegenomes.RAST.CDS.1810, Carnobacterium_maltaromaticum_S39_bc39__testmultiplegenomes.RAST.CDS.3034, Carnobacterium_maltaromaticum_S39_bc39__testmultiplegenomes.RAST.CDS.1332, Carnobacterium_maltaromaticum_S39_bc39__testmultiplegenomes.RAST.CDS.3989, Carnobacterium_maltaromaticum_S39_bc39__testmultiplegenomes.RAST.CDS.3990, Carnobacterium_maltaromaticum_S39_bc39__testmultiplegenomes.RAST.CDS.180, Carnobacterium_maltaromaticum_S39_bc39__testmultiplegenomes.RAST.CDS.1331, Carnobacterium_maltaromaticum_S39_bc39__testmultiplegenomes.RAST.CDS.1110, Carnobacterium_maltaromaticum_S39_bc39__testmultiplegenomes.RAST.CDS.602, Carnobacterium_maltaromaticum_S39_bc39__testmultiplegenomes.RAST.CDS.2088, Carnobacterium_maltaromaticum_S39_bc39__testmultiplegenomes.RAST.CDS.895, Carnobacterium_maltaromaticum_S39_bc39__testmultiplegenomes.RAST.CDS.2308, Carnobacterium_maltaromaticum_S39_bc39__testmultiplegenomes.RAST.CDS.1469, Carnobacterium_maltaromaticum_S39_bc39__testmultiplegenomes.RAST.CDS.2108, Carnobacterium_maltaromaticum_S39_bc39__testmultiplegenomes.RAST.CDS.791, Carnobacterium_maltaromaticum_S39_bc39__testmultiplegenomes.RAST.CDS.2109, Carnobacterium_maltaromaticum_S39_bc39__testmultiplegenomes.RAST.CDS.2661, Carnobacterium_maltaromaticum_S39_bc39__testmultiplegenomes.RAST.CDS.557, Carnobacterium_maltaromaticum_S39_bc39__testmultiplegenomes.RAST.CDS.556, Carnobacterium_maltaromaticum_S39_bc39__testmultiplegenomes.RAST.CDS.558, Carnobacterium_maltaromaticum_S39_bc39__testmultiplegenomes.RAST.CDS.2277, Carnobacterium_maltaromaticum_S39_bc39__testmultiplegenomes.RAST.CDS.2276, Carnobacterium_maltaromaticum_S39_bc39__testmultiplegenomes.RAST.CDS.2275, Carnobacterium_maltaromaticum_S39_bc39__testmultiplegenomes.RAST.CDS.2052, Carnobacterium_maltaromaticum_S39_bc39__testmultiplegenomes.RAST.CDS.4509, Carnobacterium_maltaromaticum_S39_bc39__testmultiplegenomes.RAST.CDS.3939, Carnobacterium_maltaromaticum_S39_bc39__testmultiplegenomes.RAST.CDS.786, Carnobacterium_maltaromaticum_S39_bc39__testmultiplegenomes.RAST.CDS.1600, Carnobacterium_maltaromaticum_S39_bc39__testmultiplegenomes.RAST.CDS.4105, Carnobacterium_maltaromaticum_S39_bc39__testmultiplegenomes.RAST.CDS.2272, Carnobacterium_maltaromaticum_S39_bc39__testmultiplegenomes.RAST.CDS.2278, Carnobacterium_maltaromaticum_S39_bc39__testmultiplegenomes.RAST.CDS.559

Subsystem: Arginine and proline metabolism